# O-Antigen nucleotide sugar biosynthesis - Variovorax sp. PAMC 28711
KEGG pathway vaa00541
Organism: Variovorax sp. PAMC 28711 (Prokaryotes > Bacteria > Betaproteobacteria > Variovorax)
Derived from the reference map by orthology, which does not show that the pathway is active here.
Class: Metabolism > Glycan biosynthesis and metabolism

CMP-KDO biosynthesis, ribulose-5P => CMP-KDO (module M00063, complete in this genome):
1) D-Ribulose 5-phosphate <=> D-Arabinose 5-phosphate. D-Arabinose 5-phosphate <=> D-Ribulose 5-phosphate (R01530, EC 5.3.1.13). Catalysed by arabinose-5-phosphate isomerase: AX767_10590.
2) D-Arabinose 5-phosphate => 3-Deoxy-D-manno-octulosonate 8-phosphate. 3-Deoxy-D-manno-octulosonate 8-phosphate + Orthophosphate <=> Phosphoenolpyruvate + D-Arabinose 5-phosphate + H2O (R03254, EC 2.5.1.55). Catalysed by 2-dehydro-3-deoxyphosphooctonate aldolase (KDO 8-P synthase): AX767_02145.
3) 3-Deoxy-D-manno-octulosonate 8-phosphate => 3-Deoxy-D-manno-octulosonate. 3-Deoxy-D-manno-octulosonate 8-phosphate + H2O <=> 3-Deoxy-D-manno-octulosonate + Orthophosphate (R03350, EC 3.1.3.45). Catalysed by 3-deoxy-D-manno-octulosonate 8-phosphate phosphatase (KDO 8-P phosphatase): AX767_10595.
4) 3-Deoxy-D-manno-octulosonate => CMP-3-deoxy-D-manno-octulosonate. CTP + 3-Deoxy-D-manno-octulosonate <=> Diphosphate + CMP-3-deoxy-D-manno-octulosonate (R03351, EC 2.7.7.38). Catalysed by 3-deoxy-manno-octulosonate cytidylyltransferase (CMP-KDO synthetase): AX767_19025.

dTDP-L-Rha biosynthesis, Glc-1P => dTDP-L-Rha (module M00793, complete in this genome):
1) D-Glucose 1-phosphate => dTDP-glucose. dTTP + D-Glucose 1-phosphate <=> Diphosphate + dTDP-glucose (R02328, EC 2.7.7.24). Catalysed by glucose-1-phosphate thymidylyltransferase: AX767_07520.
2) dTDP-glucose => dTDP-4-oxo-6-deoxy-D-glucose. dTDP-glucose <=> dTDP-4-oxo-6-deoxy-D-glucose + H2O (R06513, EC 4.2.1.46). Catalysed by dTDP-glucose 4,6-dehydratase: AX767_07530.
3) dTDP-4-oxo-6-deoxy-D-glucose <=> dTDP-4-dehydro-beta-L-rhamnose (R06514, EC 5.1.3.13). Catalysed by dTDP-4-dehydrorhamnose 3,5-epimerase: AX767_07515.
4) dTDP-4-dehydro-beta-L-rhamnose => dTDP-L-rhamnose. dTDP-L-rhamnose + NADP+ <=> dTDP-4-dehydro-beta-L-rhamnose + NADPH + H+ (R02777, EC 1.1.1.133). Catalysed by dTDP-4-dehydrorhamnose reductase: AX767_07525.

GDP-L-Fuc biosynthesis, GDP-Man => GDP-L-Fuc (module M01016, complete in this genome):
1) GDP-mannose => GDP-4-dehydro-6-deoxy-D-mannose. GDP-mannose <=> GDP-4-dehydro-6-deoxy-D-mannose + H2O (R00888, EC 4.2.1.47). Catalysed by GDPmannose 4,6-dehydratase: AX767_07540.
2) GDP-4-dehydro-6-deoxy-D-mannose => GDP-L-fucose. GDP-L-fucose + NADP+ <=> GDP-4-dehydro-6-deoxy-D-mannose + NADPH + H+ (R05692, EC 1.1.1.271). Catalysed by GDP-L-fucose synthase: AX767_14995.

GDP-DDmanHep biosynthesis, sedoheptulose-7P => GDP-DDmanHep (module M01028, partly present):
1) Sedoheptulose 7-phosphate <=> D-glycero-alpha-D-manno-Heptose 7-phosphate (R09769, EC 5.3.1.28). Catalysed by D-sedoheptulose 7-phosphate isomerase: AX767_08525.
2) D-glycero-alpha-D-manno-Heptose 7-phosphate => D-glycero-alpha-D-manno-Heptose 1,7-bisphosphate. Reaction R09770. No gene is listed for this step.
3) D-glycero-alpha-D-manno-Heptose 1,7-bisphosphate => D-glycero-alpha-D-manno-Heptose 1-phosphate. D-glycero-alpha-D-manno-Heptose 1,7-bisphosphate + H2O <=> D-glycero-alpha-D-manno-Heptose 1-phosphate + Orthophosphate (R09771, EC 3.1.3.83). Catalysed by D-glycero-D-manno-heptose 1,7-bisphosphate phosphatase: AX767_13195.
4) D-glycero-alpha-D-manno-Heptose 1-phosphate => GDP-D-glycero-alpha-D-manno-heptose. Reaction R09772. No gene is listed for this step.

Further reactions:
* UDP-glucose => UDP-glucuronate. UDP-glucose + H2O + 2 NAD+ <=> UDP-glucuronate + 2 NADH + 2 H+ (R00286, EC 1.1.1.22). Catalysed by UDPglucose 6-dehydrogenase: AX767_07640.
* Sedoheptulose 7-phosphate <=> D-glycero-beta-D-manno-Heptose 7-phosphate (R05645, EC 5.3.1.28). Catalysed by D-sedoheptulose 7-phosphate isomerase: AX767_08525.
* D-glycero-beta-D-manno-Heptose 1,7-bisphosphate => D-glycero-beta-D-manno-Heptose 1-phosphate. D-glycero-beta-D-manno-Heptose 1,7-bisphosphate + H2O <=> D-glycero-beta-D-manno-Heptose 1-phosphate + Orthophosphate (R05647, EC 3.1.3.82). Catalysed by D-glycero-D-manno-heptose 1,7-bisphosphate phosphatase: AX767_13195.
* CDP-4-dehydro-6-deoxy-D-glucose => CDP-4-dehydro-3,6-dideoxy-D-glucose. CDP-4-dehydro-3,6-dideoxy-D-glucose + NAD+ + H2O <=> CDP-4-dehydro-6-deoxy-D-glucose + NADH + H+ (R03391, EC 1.17.1.1). Catalysed by CDP-4-dehydro-6-deoxyglucose reductase, E3: AX767_14665.
* CDP-4-dehydro-6-deoxy-D-glucose => CDP-4-dehydro-3,6-dideoxy-D-glucose. CDP-4-dehydro-3,6-dideoxy-D-glucose + NADP+ + H2O <=> CDP-4-dehydro-6-deoxy-D-glucose + NADPH + H+ (R03392, EC 1.17.1.1). Catalysed by CDP-4-dehydro-6-deoxyglucose reductase, E3: AX767_14665.
* D-Mannose 1-phosphate <=> GDP-mannose. GTP + D-Mannose 1-phosphate <=> Diphosphate + GDP-mannose (R00885, EC 2.7.7.13). Catalysed by mannose-1-phosphate guanylyltransferase / mannose-6-phosphate isomerase: cpsB (AX767_07535), cpsB (AX767_15000).
* D-Glucose 1-phosphate <=> UDP-glucose. UTP + D-Glucose 1-phosphate <=> Diphosphate + UDP-glucose (R00289, EC 2.7.7.9). Catalysed by UTP--glucose-1-phosphate uridylyltransferase: AX767_14730.
* N-Acetyl-alpha-D-glucosamine 1-phosphate => UDP-N-acetyl-alpha-D-glucosamine. UTP + N-Acetyl-alpha-D-glucosamine 1-phosphate <=> Diphosphate + UDP-N-acetyl-alpha-D-glucosamine (R00416, EC 2.7.7.23). Catalysed by bifunctional UDP-N-acetylglucosamine pyrophosphorylase / glucosamine-1-phosphate N-acetyltransferase: AX767_06200.

Modules complete in this genome:
* CMP-KDO biosynthesis, ribulose-5P => CMP-KDO (M00063)
* dTDP-L-Rha biosynthesis, Glc-1P => dTDP-L-Rha (M00793)
* GDP-L-Fuc biosynthesis, GDP-Man => GDP-L-Fuc (M01016)
